2014_05_23_model (marichards/methanococcus): Methane metabolism
Organism: an organism or community that the file does not name
14 reactions and 33 genes.
The model file names no subsystems; reactions are grouped by the subsystem or pathway that their identifiers have in BiGG, VMH, KEGG or MetaCyc, so a group may be only a fragment of its pathway.

1. (2R)-O-phospho-3-sulfolactate sulfo-lyase, EC 4.4.1.19
   Sulfite + Phosphoenolpyruvate → 2R-Phosphosulfolactate  (cytosol)
   Genes: mmp0273

2. (R)-2-phospho-3-sulfolactate phosphohydrolase, EC 3.1.3.71
   H2O + 2R-Phosphosulfolactate → H + Phosphate + (2R)-3-sulfolactate  (cytosol)
   Genes: mmp0161

3. D-Fructose-1,6-bisphosphate D-glyceraldehyde-3-phosphate-lyase, EC 4.1.2.13
   D-fructose-1_6-bisphosphate ⇌ Glycerone-phosphate + Glyceraldehyde3-phosphate  (cytosol)
   Genes: mmp0293

4. D-Fructose-1,6-bisphosphate 1-phosphohydrolase, EC 3.1.3.11
   H2O + D-fructose-1_6-bisphosphate → H + Phosphate + D-fructose-6-phosphate  (cytosol)
   Genes: mmp0317

5. rxn03899, EC 1.14.13.148, 1.14.13.8
   H2O + NAD + CH33NO → NADH + O2 + CH33N  (cytosol)

6. sulfopyruvate carboxy-lyase, EC 4.1.1.79
   H + 3-sulfopyruvate → CO2 + sulfoacetaldehyde  (cytosol)
   Genes: mmp0411 or mmp1689

7. 5-Methyl-5,6,7,8-tetrahydromethanopterin:2-mercaptoethanesulfonate, EC 2.1.1.86
   5-Methyl-H4MPT [cytosol] + CoM [cytosol] + 2 Na [cytosol] ⇌ Methyl_CoM [cytosol] + H4MPT [cytosol] + 2 Na [extracellular space]
   Genes: mmp1565 or (mmp1564 or mmp1565) or mmp1567 or mmp1563 or mmp1562 or mmp1566 or mmp1560 or mmp1561

8. Formylmethanofuran:5,6,7,8-tetrahydromethanopterin, EC 2.3.1.101
   Methanofuran + 5-Formyl-H4MPT ⇌ H + H4MPT + Formylmethanofuran  (cytosol)
   Genes: mmp1609

9. 2-(Methylthio)ethanesulfonate:N-(7-thioheptanoyl)-3-O-, EC 2.8.4.1
   Methyl_CoM + HTP ⇌ CoM-S-S-CoB + EX_Methane  (cytosol)
   Genes: mmp1555 or mmp1559 or mmp1558

10. Coenzyme B:coenzyme M:methanophenazine oxidoreductase, EC 1.8.98.1
   CoM-S-S-CoB + Dihydromethanophenazine → CoM + Methanophenazine + HTP  (cytosol)
   Genes: (mmp01054 or mmp01154) or (mmp01155 or mmp01053) or (mmp01697 or mmp0825)

11. Hydrogen:(acceptor) oxidoreductase, EC 1.12.98.1
   H2 + Coenzyme_F420 ⇌ Reduced_coenzyme_F420  (cytosol)
   Genes: mmp820 or mmp1385 or mmp817 or mmp818 or mmp1384 or mmp1382

12. 5,10-Methylenetetrahydromethanopterin:coenzyme-F420 oxidoreductase, EC 1.5.98.2, 1.5.99.11
   Reduced_coenzyme_F420 + 5_10-Methylenetetrahydromethanopterin ⇌ 5-Methyl-H4MPT + Coenzyme_F420  (cytosol)
   Genes: mmp0058

13. 5,10-Methylenetetrahydromethanopterin:coenzyme-F420 oxidoreductase, EC 1.12.98.2, 1.5.98.1, 1.5.99.9
   H + Coenzyme_F420 + 5_10-Methylenetetrahydromethanopterin ⇌ H2 + Reduced_coenzyme_F420 + 5_10-Methenyltetrahydromethanopterin  (cytosol)
   Genes: mmp0127

14. 5,10-Methenyltetrahydromethanopterin 10-hydrolase (decyclizing), EC 3.5.4.27
   H2O + 5_10-Methenyltetrahydromethanopterin ⇌ H + 5-Formyl-H4MPT  (cytosol)
   Genes: mmp1191